One subsystem of Path2Models BMID000000140365, a genome-scale metabolic model of Bacillus halodurans (strain ATCC BAA-125 / DSM 18197 / FERM 7344 / JCM 9153 / C-125): 28 reactions and 25 genes.
The model assigns no subsystems; reactions are grouped by the KEGG pathway of their KEGG reaction, so a group may be only a fragment of its pathway. Arrows are two-way because the pipeline did not curate directions.

- (6R)-5,10-methylenetetrahydrofolate + dUMP <=> dTMP + dihydrofolate(2-) in the intracellular. 5,10-Methylenetetrahydrofolate:dUMP C-methyltransferase (EC 2.1.1.45), encoded by BH3451 or MetaCyc_GJC5_3552_MONOMER.
- H(+) + NADH(2-) + dihydrofolate(2-) <=> (6S)-5,6,7,8-tetrahydrofolate + NAD(+) in the intracellular. 5,6,7,8-tetrahydrofolate:NAD+ oxidoreductase (EC 1.5.1.3), encoded by BH3450.
- H(+) + NADH(2-) + folate <=> dihydrofolate(2-) + NAD(+) in the intracellular. dihydrofolate:NAD+ oxidoreductase (EC 1.5.1.3), encoded by BH3450.
- H(+) + dihydrofolate(2-) + NADPH <=> NADP(+) + (6S)-5,6,7,8-tetrahydrofolate in the intracellular. 5,6,7,8-tetrahydrofolate:NADP+ oxidoreductase (EC 1.5.1.3), encoded by BH3450 or MetaCyc_GJC5_3551_MONOMER.
- H(+) + NADPH + folate <=> dihydrofolate(2-) + NADP(+) in the intracellular. dihydrofolate:NADP+ oxidoreductase (EC 1.5.1.3), encoded by BH3450.
- (6R)-5,10-methylenetetrahydrofolate + NADP(+) <=> (6R)-5,10-methenyltetrahydrofolate + NADPH in the intracellular. 5,10-methylenetetrahydrofolate:NADP+ oxidoreductase (EC 1.5.1.5), encoded by BH2784 or MetaCyc_GJC5_2870_MONOMER.
- H2O + N(1)-(5-phospho-D-ribosyl)glycinamide(1-) + (6R)-5,10-methenyltetrahydrofolate <=> 2 H(+) + N(2)-formyl-N(1)-(5-phospho-D-ribosyl)glycinamide(2-) + (6S)-5,6,7,8-tetrahydrofolate in the intracellular. R04326 (EC 2.1.2.2), encoded by BH0632.
- H(+) + N(2)-formyl-N(1)-(5-phospho-D-ribosyl)glycinamide(2-) + (6S)-5,6,7,8-tetrahydrofolate <=> 10-formyltetrahydrofolate(2-) + N(1)-(5-phospho-D-ribosyl)glycinamide(1-) in the intracellular. 10-Formyltetrahydrofolate:5'-phosphoribosylglycinamide formyltransferase (EC 2.1.2.2), encoded by BH0632 or BH0633 or MetaCyc_GJC5_690_MONOMER.
- 10-formyltetrahydrofolate(2-) + 5-amino-1-(5-phospho-D-ribosyl)imidazole-4-carboxamide(2-) <=> 5-formamido-1-(5-phospho-D-ribosyl)imidazole-4-carboxamide(2-) + (6S)-5,6,7,8-tetrahydrofolate in the intracellular. 10-Formyltetrahydrofolate:5'-phosphoribosyl-5-amino-4-imidazolecarboxamide formyltransferase (EC 2.1.2.3), encoded by BH0633 or BH0632 or MetaCyc_GJC5_691_MONOMER.
- (6R)-5,10-methylenetetrahydrofolate + H2O + glycine <=> L-serine + (6S)-5,6,7,8-tetrahydrofolate in the intracellular. 5,10-Methylenetetrahydrofolate:glycine hydroxymethyltransferase (EC 2.1.2.1), encoded by BH3765 or BH2816 or MetaCyc_GJC5_3868_MONOMER.
- NH4(+) + dihydrolipoylprotein + (6R)-5,10-methylenetetrahydrofolate <=> (6S)-5,6,7,8-tetrahydrofolate + S(8)-aminomethyldihydrolipoylprotein in the intracellular. S-aminomethyldihydrolipoylprotein:(6S)-tetrahydrofolate aminomethyltransferase (ammonia-forming) (EC 2.1.2.10), encoded by BH2816 or BH3765.
- L-methionine zwitterion + (6S)-5,6,7,8-tetrahydrofolate <=> homocysteine zwitterion + 5-methyltetrahydrofolate(2-) in the intracellular. 5-Methyltetrahydrofolate:L-homocysteine S-methyltransferase (EC 2.1.1.13, 2.1.1.14), encoded by BH1630 or BH0438 or BH1629 or MetaCyc_GJC5_1714_MONOMER.
- 2 H(+) + 2 reduced ferredoxin + (6R)-5,10-methylenetetrahydrofolate <=> 2 oxidized ferredoxin + 5-methyltetrahydrofolate(2-) in the intracellular. 5-methyltetrahydrofolate:ferredoxin oxidoreductase (EC 1.5.7.1), no gene assigned.
- H(+) + 5-methyltetrahydrofolate(2-) + dimethyl sulfide <=> trimethylsulfonium + (6S)-5,6,7,8-tetrahydrofolate in the intracellular. Trimethylsulfonium:tetrahydrofolate N-methyltransferase (EC 2.1.1.19), no gene assigned.
- H2O + 10-formyltetrahydrofolate(2-) <=> H(+) + formate + (6S)-5,6,7,8-tetrahydrofolate in the intracellular. 10-Formyltetrahydrofolate amidohydrolase (EC 3.5.1.10), encoded by BH3265 or MetaCyc_GJC5_3364_MONOMER.
- ATP + formate + (6S)-5,6,7,8-tetrahydrofolate <=> 10-formyltetrahydrofolate(2-) + ADP + phosphate in the intracellular. Formate:tetrahydrofolate ligase (ADP-forming) (EC 3.5.4.9, 6.3.4.3), encoded by BH0632 or BH0633.
- H2O + (6R)-5,10-methenyltetrahydrofolate <=> H(+) + 10-formyltetrahydrofolate(2-) in the intracellular. 5,10-Methenyltetrahydrofolate 5-hydrolase (decyclizing) (EC 3.5.4.9, 6.3.4.3), encoded by BH2784 or MetaCyc_GJC5_2870_MONOMER.
- (6S)-5,6,7,8-tetrahydrofolate + N-formylmethionyl-tRNA(fMet) <=> 10-formyltetrahydrofolate(2-) + Met-tRNA(Met) in the intracellular. 10-Formyltetrahydrofolate:L-methionyl-tRNA N-formyltransferase (EC 2.1.2.9), encoded by BH2508.
- 2 H(+) + 2 NADH(2-) + folate <=> (6S)-5,6,7,8-tetrahydrofolate + 2 NAD(+) in the intracellular. 5,6,7,8-tetrahydrofolate:NAD+ oxidoreductase (EC 1.5.1.3), encoded by BH3450.
- (6R)-5,10-methylenetetrahydrofolate + NAD(+) <=> NADH(2-) + (6R)-5,10-methenyltetrahydrofolate in the intracellular. 5,10-methylenetetrahydrofolate:NAD+ oxidoreductase (EC 1.5.1.15, 1.5.1.5), encoded by BH2784 or MetaCyc_GJC5_2870_MONOMER.
- H(+) + ATP + 5-Formyltetrahydrofolate <=> H(+) + (6R)-5,10-methenyltetrahydrofolate + ADP + phosphate in the intracellular. 5-Formyltetrahydrofolate cyclo-ligase (ADP-forming) (EC 6.3.3.2), encoded by BH0836 or BH1417.
- H2O + (6R)-5,10-methenyltetrahydrofolate <=> H(+) + 5-Formyltetrahydrofolate in the intracellular. S-Aminomethyldihydrolipoylprotein:(6S)-tetrahydrofolate aminomethyltransferase (ammonia-forming) (EC 2.1.2.10), encoded by BH2816.
- 2 H(+) + 5-formimidoyltetrahydrofolate(2-) <=> NH4(+) + (6R)-5,10-methenyltetrahydrofolate in the intracellular. 5-Formiminotetrahydrofolate ammonia-lyase (cyclizing) (EC 4.3.1.4), no gene assigned.
- H(+) + NADH(2-) + (6R)-5,10-methylenetetrahydrofolate <=> 5-methyltetrahydrofolate(2-) + NAD(+) in the intracellular. 5-methyltetrahydrofolate:NAD+ oxidoreductase (EC 1.5.1.20), encoded by MetaCyc_GJC5_1713_MONOMER.
- 2 H(+) + 2 NADPH + folate <=> 2 NADP(+) + (6S)-5,6,7,8-tetrahydrofolate in the intracellular. 5,6,7,8-tetrahydrofolate:NADP+ oxidoreductase (EC 1.5.1.3), encoded by BH3450.
- L-glutamate + 5-formimidoyltetrahydrofolate(2-) <=> N-formimidoyl-L-glutamate(1-) + (6S)-5,6,7,8-tetrahydrofolate in the intracellular. 5-Formiminotetrahydrofolate:L-glutamate N-formiminotransferase (EC 2.1.2.5, 4.3.1.4), encoded by BH1985.
- D-alanine zwitterion + (6R)-5,10-methylenetetrahydrofolate + H2O <=> 2-methylserine zwitterion + (6S)-5,6,7,8-tetrahydrofolate in the intracellular. 5,10-Methylenetetrahydrofolate:D-alanine 2-hydroxymethyltransferase (EC 2.1.2.7), encoded by BH2816 or BH3765.
- glycine + 5-formimidoyltetrahydrofolate(2-) <=> N-formimidoylglycine zwitterion + (6S)-5,6,7,8-tetrahydrofolate in the intracellular. 5-Formiminotetrahydrofolate:glycine N-formiminotransferase (EC 2.1.2.4), encoded by MetaCyc_GJC5_3820_MONOMER.

Genes: BH0632, BH0633, MetaCyc_GJC5_690_MONOMER, MetaCyc_GJC5_691_MONOMER, BH3451, MetaCyc_GJC5_3552_MONOMER, BH3765, BH2816, MetaCyc_GJC5_3868_MONOMER, BH1630, BH0438, BH1629, MetaCyc_GJC5_1714_MONOMER, BH3265, MetaCyc_GJC5_3364_MONOMER, BH3450, MetaCyc_GJC5_3551_MONOMER, BH2784, MetaCyc_GJC5_2870_MONOMER, BH0836, BH1417, BH2508, BH1985, MetaCyc_GJC5_3820_MONOMER, MetaCyc_GJC5_1713_MONOMER

Subsystem: One carbon pool by folate